Valine, leucine, and isoleucine metabolism in Helicobacter pylori Hp P 41
Subsystem of AGORA2 Helicobacter pylori Hp P 41, a genome-scale metabolic model of Helicobacter pylori Hp P 41, version 2.01. It holds 15 reactions and 8 genes.
Reactions are grouped by the subsystem they have in other AGORA2 strains.

1. (S)-2-Aceto-2-hydroxybutanoate isomerase (2AHBUTI), EC 1.1.1.86, 5.4.99.3
   (S)-2-Aceto-2-hydroxybutanoate ⇌ (R)-3-Hydroxy-3-methyl-2-oxopentanoate  (cytoplasm)
   Genes: AYS13_RS02335 or WP_001207728.1 or WP_001207728.1 or AYS13_RS02335
   MetaNetX MNXR76597

2. (R)-2,3-Dihydroxy-3-methylpentanoate:NADP+ oxidoreductase (23DHMPO), EC 1.1.1.86
   (R)-2,3-Dihydroxy-3-methylpentanoate + NADP+ ⇌ (R)-3-Hydroxy-3-methyl-2-oxopentanoate + H+ + NADPH  (cytoplasm)
   Genes: WP_001207728.1 or AYS13_RS02335 or WP_001207728.1 or AYS13_RS02335
   MetaNetX MNXR83171

3. acetolactate synthase (ACLS), EC 2.2.1.6
   H+ + 2 Pyruvate → (S)-2-Acetolactate + CO2  (cytoplasm)
   Genes: WP_001232619.1
   MetaNetX MNXR68259

4. (S)-2-Acetolactate isomerase (ALACI), EC 5.4.99.3, 1.1.1.86
   (S)-2-Acetolactate ⇌ 2-Oxo-3-hydroxyisovalerate  (cytoplasm)
   Genes: 992088.3.479.peg
   MetaNetX MNXR74397

5. ketol-acid reductoisomerase (2,3-dihydroxy-3-methylbutanoate) (KARA3), EC 1.1.1.86
   (R)-2,3-Dihydroxy-3-methylbutanoate + NADP+ ⇌ 2-Oxo-3-hydroxyisovalerate + H+ + NADPH  (cytoplasm)
   Genes: 992088.3.479.peg
   MetaNetX MNXR74267

6. ketol-acid reductoisomerase (2,3-dihydroxy-3-methylbutanoate) (KARA1), EC 1.1.1.86
   (R)-2,3-Dihydroxy-3-methylbutanoate + NADP+ ⇌ (S)-2-Acetolactate + H+ + NADPH  (cytoplasm)
   Genes: 992088.3.479.peg
   MetaNetX MNXR69294

7. pyruvatethiamin diphosphate acetaldehydetransferase (ACLS_a), EC 2.2.1.6
   H+ + Pyruvate + Thiamine diphosphate → CO2 + Hydroxy ethyl Thiamin diphosphate  (cytoplasm)
   Genes: WP_001232619.1
   MetaNetX MNXR73600

8. Isoleucine Transaminase (ILETA), EC 2.6.1.42
   2-Oxoglutarate + L-isoleucine ⇌ 3-methyl-2-oxopentanoate + L-glutamate  (cytoplasm)
   Genes: 992088.3.1634_18.peg
   Rhea 24804; KEGG R02199; MetaNetX MNXR96228

9. 2-oxoisovalerate dehydrogenase (acylating; 3-methyl-2-oxopentanoate) (OIVD3), EC 1.2.1.25
   3-methyl-2-oxopentanoate + CoA + NAD+ → 2-methylbutanoyl-CoA(4-) + CO2 + NADH  (cytoplasm)
   MetaNetX MNXR79602

10. Leucine Transaminase (LEUTA), EC 2.6.1.42, 2.6.1.6, 2.6.1.67
   2-Oxoglutarate + L-leucine ⇌ 4-methyl-2-oxopentanoate + L-glutamate  (cytoplasm)
   Genes: 992088.3.1634_18.peg
   Rhea 18324; KEGG R01090; MetaNetX MNXR96229

11. 2-oxoisovalerate dehydrogenase (acylating; 4-methyl-2-oxopentaoate) (OIVD1r), EC 1.2.1.25
   4-methyl-2-oxopentanoate + CoA + NAD+ ⇌ CO2 + Isovaleryl-CoA + NADH  (cytoplasm)
   MetaNetX MNXR3955

12. Valine Transaminase (VALTA), EC 2.6.1.42, 2.6.1.6
   2-Oxoglutarate + L-valine ⇌ 3-methyl-2-oxobutanoate + L-glutamate  (cytoplasm)
   Genes: 992088.3.1634_18.peg
   KEGG R01214; MetaNetX MNXR96230

13. ketol-acid reductoisomerase (2-Acetolactate) (KARA2), EC 1.1.1.86
   (S)-2-Aceto-2-hydroxybutanoate + H+ + NADPH ⇌ (R)-2,3-Dihydroxy-3-methylpentanoate + NADP+  (cytoplasm)
   Genes: 992088.3.479.peg

14. 2-Methylacetyl-CoA thiolase (MACCOAT), EC 2.3.1.16
   2-methylacetoacetyl-CoA(4-) + CoA → Acetyl-CoA + Propanoyl-CoA  (cytoplasm)
   Genes: AYS13_RS04395
   MetaNetX MNXR342

15. 3-oxoacid CoA-transferase (Succinyl-CoA: acetoacetate) (OCOAT1r), EC 2.8.3.5
   Acetoacetate + Succinyl-CoA ⇌ Acetoacetyl-CoA + Succinate  (cytoplasm)
   Genes: AYS13_RS04405 or AYS13_RS04400
   MetaNetX MNXR3946

Genes: WP_001207728.1, AYS13_RS02335, WP_001232619.1, 992088.3.479.peg, 992088.3.1634_18.peg, AYS13_RS04395, AYS13_RS04405, AYS13_RS04400